A KEGG organism pathway
Organism: Helicobacter pylori v225d (Prokaryotes > Bacteria > Campylobacterota > Helicobacter)
The steps and any description are KEGG's general ones. This genome's genes are matched to them by orthology.
Only part of this genome's gene assignments is listed here.

Reaction sequence 1
1) Chorismate => 3-[(1-Carboxyvinyl)oxy]benzoate. Chorismate <=> 3-[(1-Carboxyvinyl)oxy]benzoate + H2O (R10666, EC 4.2.1.151). Catalysed by chorismate dehydratase: HPV225_0789.
2) 3-[(1-Carboxyvinyl)oxy]benzoate => 6-Amino-6-deoxyfutalosine. S-Adenosyl-L-methionine + 3-[(1-Carboxyvinyl)oxy]benzoate + H2O <=> 6-Amino-6-deoxyfutalosine + L-Methionine + HCO3- (R10667, EC 2.5.1.120). Catalysed by aminodeoxyfutalosine synthase: HPV225_0662.
3) 6-Amino-6-deoxyfutalosine => Dehypoxanthine futalosine. 6-Amino-6-deoxyfutalosine + H2O <=> Dehypoxanthine futalosine + Adenine (R10668, EC 3.2.2.30). Catalysed by adenosylhomocysteine/aminodeoxyfutalosine nucleosidase: mtnN (HPV225_0097).
4) Dehypoxanthine futalosine => Cyclic dehypoxanthine futalosine. Dehypoxanthine futalosine + S-Adenosyl-L-methionine <=> Cyclic dehypoxanthine futalosine + 5'-Deoxyadenosine + L-Methionine (R08588, EC 1.21.98.1). Catalysed by cyclic dehypoxanthinyl futalosine synthase: HPV225_0664.
5) Cyclic dehypoxanthine futalosine => 1,4-Dihydroxy-6-naphthoate. Cyclic dehypoxanthine futalosine <=> 1,4-Dihydroxy-6-naphthoate + Glycerone (R08589, EC 4.1.99.29). Catalysed by 5,8-dihydroxy-2-naphthoate synthase: HPV225_0167.

Further reactions
- 4-Hydroxybenzoate + all-trans-Polyprenyl diphosphate => 4-Hydroxy-3-polyprenylbenzoate. all-trans-Polyprenyl diphosphate + 4-Hydroxybenzoate <=> 4-Hydroxy-3-polyprenylbenzoate + Diphosphate (R05000, EC 2.5.1.39). Catalysed by 4-hydroxybenzoate polyprenyltransferase: HPV225_1396.
- 2-Methoxy-6-all-trans-polyprenyl-1,4-benzoquinol => 5-Methoxy-2-methyl-3-(all-trans-polyprenyl)benzene-1,4-diol. S-Adenosyl-L-methionine + 2-Methoxy-6-all-trans-polyprenyl-1,4-benzoquinol <=> S-Adenosyl-L-homocysteine + 5-Methoxy-2-methyl-3-(all-trans-polyprenyl)benzene-1,4-diol (R09737, EC 2.1.1.201). Catalysed by demethylmenaquinone methyltransferase / 2-methoxy-6-polyprenyl-1,4-benzoquinol methylase: HPV225_1532.
- Demethylmenaquinol => Menaquinol. Demethylmenaquinol + S-Adenosyl-L-methionine <=> Menaquinol + S-Adenosyl-L-homocysteine (R09736, EC 2.1.1.163). Catalysed by demethylmenaquinone methyltransferase / 2-methoxy-6-polyprenyl-1,4-benzoquinol methylase: HPV225_1532.
- 4-Hydroxy-3-polyprenylbenzoate => 2-Polyprenylphenol. 2-Polyprenylphenol + CO2 <=> 4-Hydroxy-3-polyprenylbenzoate (R04985, EC 4.1.1.98). Catalysed by 4-hydroxy-3-polyprenylbenzoate decarboxylase: ubiD (HPV225_1073); flavin prenyltransferase: HPV225_1539.
- 6-Amino-6-deoxyfutalosine => Futalosine. 6-Amino-6-deoxyfutalosine + H2O <=> Futalosine + Ammonia (R10695, EC 3.5.4.40). Catalysed by aminodeoxyfutalosine deaminase: HPV225_0285.
- 2-Polyprenyl-6-methoxy-1,4-benzoquinone + S-Adenosyl-L-methionine <=> 2-Polyprenyl-3-methyl-6-methoxy-1,4-benzoquinone + S-Adenosyl-L-homocysteine (R08774). Catalysed by demethylmenaquinone methyltransferase / 2-methoxy-6-polyprenyl-1,4-benzoquinol methylase: HPV225_1532.

Name of this pathway: Ubiquinone and other terpenoid-quinone biosynthesis - Helicobacter pylori v225d
KEGG pathway hpv00130
Class: Metabolism > Metabolism of cofactors and vitamins

Modules complete in this genome
- Menaquinone biosynthesis, modified futalosine pathway (M00931)
